One subsystem of Path2Models BMID000000141312, a genome-scale metabolic model of Metallosphaera cuprina (strain Ar-4): 1 reaction and 11 genes.
The model assigns no subsystems; reactions are grouped by the KEGG pathway of their KEGG reaction, so a group may be only a fragment of its pathway. Arrows are two-way because the pipeline did not curate directions.

reaction | equation | compartment | EC | gene rule | PMID
R08034 | 2,4-Diamino-6-nitrotoluene ⇌ 2,4-Diamino-6-hydroxylaminotoluene | intracellular | 1.12.7.2, 1.12.99.6, 1.2.7.1, 1.2.7.4, 1.2.99.2, 2.1.1.245 | MCUP_RS07460 [Mcup_1586] or MCUP_RS07465 [Mcup_1587] or MCUP_RS07470 [Mcup_1588] or MCUP_RS07475 [Mcup_1589] or porB [Mcup_1758] or MCUP_RS08305 [Mcup_1759] or MCUP_RS08310 [Mcup_1760] or MCUP_RS08315 [Mcup_1761] or cutC [Mcup_1492] or cutB [Mcup_1493] or cutB [Mcup_1768] or MCUP_RS08345 [Mcup_1769] | -

Subsystem: Nitrotoluene degradation